filtered-Reactions.tbl (DriesClose/Validation-PaRMMoSaHN): dTDP-D-desosamine biosynthesis
Organism: an organism or community that the file does not name
4 reactions and 4 genes.

- dTDPglucose -> H2O + dTDP-4-oxo-6-deoxy-D-glucose in the cytosol. dTDPglucose 4,6-hydro-lyase (EC 4.2.1.46), encoded by HFBJIN_13460 or HFBJIN_24225. KEGG R06513; MetaNetX MNXR104761.
- H+ + 2-Oxoglutarate + CoA + dTDP-4-acetamido-4,6-dideoxy-D-glucose <-> L-Glutamate + Acetyl-CoA + dTDP-4-oxo-6-deoxy-D-glucose in the cytosol. dTDP-4-acetamido-4,6-dideoxy-D-glucose:2-oxoglutarate aminotransferase (EC 2.6.1.33), encoded by HFBJIN_11470. KEGG R02772; MetaNetX MNXR107717.
- 2-Oxoglutarate + dTDP-4-amino-4,6-dideoxy-D-glucose <-> L-Glutamate + dTDP-4-oxo-6-deoxy-D-glucose in the cytosol. dTDP-4-amino-4,6-dideoxy-D-glucose:2-oxoglutarate aminotransferase (EC 2.6.1.33), encoded by HFBJIN_11470. KEGG R02773; MetaNetX MNXR107718.
- 2-Oxoglutarate + dTDP-4-amino-4,6-dideoxy-D-galactose <-> L-Glutamate + dTDP-4-oxo-6-deoxy-D-glucose in the cytosol. dTDP-4-amino-4,6-dideoxy-D-galactose:2-oxoglutarate aminotransferase (EC 2.6.1.59), encoded by HFBJIN_11470 or HFBJIN_23920. KEGG R04438; MetaNetX MNXR104758.

Genes: HFBJIN_13460, HFBJIN_24225, HFBJIN_11470, HFBJIN_23920